Carbon fixation pathways in prokaryotes - Saccharolobus solfataricus SARC-B
KEGG pathway ssol00720
Organism: Saccharolobus solfataricus SARC-B (Prokaryotes > Archaea > Thermoproteota > Saccharolobus)
The steps and any description are KEGG's general ones. This genome's genes are matched to them by orthology.
Class: Metabolism > Energy metabolism

Carbon fixation is an important pathway for autotrophs living in various environments. Plants and cyanobacteria fix CO2 as organic compounds using solar energy mainly by the reductive pentose phosphate cycle (also called Calvin cycle, Calvin-Benson cycle, or Calvin-Benson-Bassham cycle). There are, at least, five additional carbon fixation pathways known to exist in autotrophic bacteria and archaea, which differ in reducing compounds, energy source, and oxygen sensitivity of enzymes. (i) The reductive citric acid cycle (Arnon-Buchanan cycle) is found in microaerophiles and anaerobes, such as green sulfur bacteria. In one complete turn of this cycle, four molecules of CO2 are fixed by the enzymes that are sensitive to oxygen, resulting in the production of one molecule of oxaloacetate, which is itself an intermediate of the cycle. (ii) The reductive acetyl-CoA pathway (Wood-Ljungdahl pathway) is found in strictly anaerobic bacteria and archaea (Proteobacteria, Planctomycetes, Spirochaetes, and Euryarchaeota), some of which are methane-forming. A bifunctional enzyme, carbon monoxide dehydrogenase/acetyl-CoA synthase, catalyzes the reactions from CO2 to CO and from CO2 to a methyl group, and then to generate acetyl-CoA. (iii) The 3-hydroxypropionate bicycle is found in some green non-sulphur bacteria of the family Chloroflexaceae. In one complete turn of this bicycle, three molecules of bicarbonate are converted into one molecule of pyruvate. In addition, this bicycle provides the secondary benefit of useful intermediates for biosynthesis: acetyl-CoA, glyoxylate, and succinyl-CoA. (iv) The hydroxypropionate-hydroxybutyrate cycle is found in aerobic Crenarchaeota, Acidianus, Metallosphaera, and Sulfolobales. Some of the intermediates and the carboxylation reactions are the same as in the 3-hydroxypropionate bicycle. One complete turn of this cycle generates two molecules of acetyl-CoA, one of which is reutilized in the the cycle and the other is removed for cell material biosynthesis. (v) The dicarboxylate-hydroxybutyrate cycle was named after its intermediates: succinate (a kind of dicarboxylate) and hydroxybutyrate. This cycle has been found only in Ignicoccus hospitals, a strictly anaerobic hyperthermophilic archaea. Recent genome study suggests that this cycle may exist in Desulfurococcales (to which Ignicoccus belongs) and Thermoproteales (a taxon close to the origin of archaea). The first half of the cycle, from acetyl-CoA to succinate-CoA, corresponds to the reductive citric acid cycle and the latter half of the cycle, from succinate-CoA to two molecules of acetyl-CoA, corresponds to the hydroxypropionate-hydroxybutyrate cycle.

Hydroxypropionate-hydroxybutylate cycle (module M00375, complete in this genome)
Step 1: Acetyl-CoA => Malonyl-CoA. ATP + Acetyl-CoA + HCO3- <=> ADP + Orthophosphate + Malonyl-CoA (R00742, EC 6.4.1.2). Catalysed by acetyl-CoA/propionyl-CoA carboxylase: SULB_0262; acetyl-CoA/propionyl-CoA carboxylase: SULB_0260; biotin carboxyl carrier protein: SULB_0261.
Step 2: Malonyl-CoA => 3-Oxopropanoate. 3-Oxopropanoate + CoA + NADP+ <=> Malonyl-CoA + NADPH + H+ (R00740, EC 1.2.1.75). Catalysed by malonyl-CoA/succinyl-CoA reductase (NADPH): asd (SULB_2921).
Step 3: 3-Oxopropanoate => 3-Hydroxypropanoate. 3-Hydroxypropanoate + NADP+ <=> 3-Oxopropanoate + NADPH + H+ (R09289, EC 1.1.1.298). Catalysed by 3-hydroxypropionate dehydrogenase (NADP+): SULB_1735.
Step 4: 3-Hydroxypropanoate => 3-Hydroxypropionyl-CoA. 3-Hydroxypropionyl-CoA + Diphosphate + AMP <=> 3-Hydroxypropanoate + CoA + ATP (R09286, EC 6.2.1.36). Catalysed by 3-hydroxypropionyl-coenzyme A synthetase: acs (SULB_0975).
Step 5: 3-Hydroxypropionyl-CoA => Propenoyl-CoA. 3-Hydroxypropionyl-CoA <=> Propenoyl-CoA + H2O (R03045, EC 4.2.1.116). Catalysed by 3-hydroxypropionyl-coenzyme A dehydratase: SULB_1741.
Step 6: Propenoyl-CoA => Propanoyl-CoA. Propanoyl-CoA + NADP+ <=> Propenoyl-CoA + NADPH + H+ (R00919, EC 1.3.1.84). Catalysed by acryloyl-coenzyme A reductase: SULB_0300, SULB_1854.
Step 7: Propanoyl-CoA => (S)-Methylmalonyl-CoA. ATP + Propanoyl-CoA + HCO3- <=> ADP + Orthophosphate + (S)-Methylmalonyl-CoA (R01859, EC 6.4.1.3). Catalysed by acetyl-CoA/propionyl-CoA carboxylase: SULB_0262; acetyl-CoA/propionyl-CoA carboxylase: SULB_0260; biotin carboxyl carrier protein: SULB_0261.
Step 8: (S)-Methylmalonyl-CoA => (R)-Methylmalonyl-CoA. (R)-Methylmalonyl-CoA <=> (S)-Methylmalonyl-CoA (R02765, EC 5.1.99.1). Catalysed by methylmalonyl-CoA/ethylmalonyl-CoA epimerase: mce (SULB_0223).
Step 9: (R)-Methylmalonyl-CoA <=> Succinyl-CoA (R00833, EC 5.4.99.2). Catalysed by methylmalonyl-CoA mutase, N-terminal domain: SULB_0222; methylmalonyl-CoA mutase, C-terminal domain: SULB_0078.
Step 10: Succinyl-CoA => Succinate semialdehyde. Succinyl-CoA + NADPH + H+ <=> Succinate semialdehyde + NADP+ + CoA (R09280, EC 1.2.1.76). Catalysed by malonyl-CoA/succinyl-CoA reductase (NADPH): asd.
Step 11: Succinate semialdehyde => 4-Hydroxybutanoic acid. 4-Hydroxybutanoic acid + NADP+ <=> Succinate semialdehyde + H+ + NADPH (R09281, EC 1.1.1.-). Catalysed by succinate semialdehyde reductase (NADPH): SULB_1498.
Step 12: 4-Hydroxybutanoic acid => 4-Hydroxybutyryl-CoA. 4-Hydroxybutanoic acid + ATP + CoA <=> 4-Hydroxybutyryl-CoA + AMP + Diphosphate (R09279, EC 6.2.1.40). Catalysed by 4-hydroxybutyrate---CoA ligase (AMP-forming): SULB_2451.
Step 13: 4-Hydroxybutyryl-CoA => Crotonoyl-CoA. 4-Hydroxybutyryl-CoA <=> Crotonoyl-CoA + H2O (R10782, EC 4.2.1.120). Catalysed by 4-hydroxybutyryl-CoA dehydratase / vinylacetyl-CoA-Delta-isomerase: SULB_0307, SULB_0543.
Step 14: Crotonoyl-CoA => (S)-3-Hydroxybutanoyl-CoA. (S)-3-Hydroxybutanoyl-CoA <=> Crotonoyl-CoA + H2O (R03026, EC 4.2.1.17). Catalysed by enoyl-CoA hydratase / 3-hydroxyacyl-CoA dehydrogenase: SULB_0316, SULB_0668.
Step 15: (S)-3-Hydroxybutanoyl-CoA => Acetoacetyl-CoA. (S)-3-Hydroxybutanoyl-CoA + NAD+ <=> Acetoacetyl-CoA + NADH + H+ (R01975, EC 1.1.1.35). Catalysed by enoyl-CoA hydratase / 3-hydroxyacyl-CoA dehydrogenase: SULB_0316, SULB_0668.
Step 16: Acetoacetyl-CoA => Acetyl-CoA. 2 Acetyl-CoA <=> CoA + Acetoacetyl-CoA (R00238, EC 2.3.1.9). Catalysed by acetyl-CoA C-acetyltransferase: SULB_0181, SULB_0431, SULB_0501, SULB_0670, SULB_1636, SULB_2803, SULB_2804.

Dicarboxylate-hydroxybutyrate cycle (module M00374, partly present)
Step 1: Acetyl-CoA => Pyruvate. 2 Reduced ferredoxin + Acetyl-CoA + CO2 + 2 H+ <=> 2 Oxidized ferredoxin + Pyruvate + CoA (R01196, EC 1.2.7.1, 1.2.7.11). Catalysed by pyruvate ferredoxin oxidoreductase alpha subunit: SULB_0561, SULB_2870; pyruvate ferredoxin oxidoreductase beta subunit: SULB_0560, SULB_2206, SULB_2871; pyruvate ferredoxin oxidoreductase delta subunit: SULB_0562, SULB_2208, SULB_2869; pyruvate ferredoxin oxidoreductase gamma subunit: SULB_0563, SULB_2209; 2-oxoglutarate/2-oxoacid ferredoxin oxidoreductase subunit alpha: SULB_0625; 2-oxoglutarate/2-oxoacid ferredoxin oxidoreductase subunit beta: SULB_0626.
Step 2: Pyruvate => Phosphoenolpyruvate. ATP + Pyruvate + H2O <=> AMP + Phosphoenolpyruvate + Orthophosphate (R00199, EC 2.7.9.2). Catalysed by pyruvate, water dikinase: ppsA (SULB_1899).
Step 3: Phosphoenolpyruvate => Oxaloacetate. Orthophosphate + Oxaloacetate <=> H2O + Phosphoenolpyruvate + CO2 (R00345, EC 4.1.1.31). Catalysed by phosphoenolpyruvate carboxylase: SULB_0071.
Step 4: Oxaloacetate => (S)-Malate. (S)-Malate + NAD+ <=> Oxaloacetate + NADH + H+ (R00342, EC 1.1.1.37). Catalysed by malate dehydrogenase: SULB_0391.
Step 5: (S)-Malate <=> Fumarate. (S)-Malate <=> Fumarate + H2O (R01082, EC 4.2.1.2). Catalysed by fumarate hydratase, class II: SULB_2086.
Step 6: Fumarate <=> Succinate. Quinone + Succinate <=> Hydroquinone + Fumarate (R02164, EC 1.3.5.1). Catalysed by succinate dehydrogenase flavoprotein subunit: SULB_0163; succinate dehydrogenase iron-sulfur subunit: SULB_0164; succinate dehydrogenase cytochrome b subunit: SULB_0165; succinate dehydrogenase subunit D: SULB_0166.
Step 7: Succinate => Succinyl-CoA. ATP + Succinate + CoA <=> ADP + Orthophosphate + Succinyl-CoA (R00405, EC 6.2.1.5). Catalysed by succinyl-CoA synthetase alpha subunit: sucD (SULB_0287); succinyl-CoA synthetase beta subunit: SULB_0286.
Step 8: Succinyl-CoA => Succinate semialdehyde. Reaction R09280 (asd), as in step 10 of module M00375.
Step 9: Succinate semialdehyde => 4-Hydroxybutanoic acid. Reaction R09281 (SULB_1498), as in step 11 of module M00375.
Step 10: 4-Hydroxybutanoic acid => 4-Hydroxybutyryl-CoA. Reaction R09279 (SULB_2451), as in step 12 of module M00375.
Step 11: 4-Hydroxybutyryl-CoA => Crotonoyl-CoA. Reaction R10782 (SULB_0307, SULB_0543), as in step 13 of module M00375.
Step 12: Crotonoyl-CoA => (S)-3-Hydroxybutanoyl-CoA. Reaction R03026 (SULB_0316, SULB_0668), as in step 14 of module M00375.
Step 13: (S)-3-Hydroxybutanoyl-CoA => Acetoacetyl-CoA. Reaction R01975 (SULB_0316, SULB_0668), as in step 15 of module M00375.
Step 14: Acetoacetyl-CoA => Acetyl-CoA. Reaction R00238 (SULB_0181, SULB_0431, SULB_0501, SULB_0670, SULB_1636, SULB_2803, SULB_2804), as in step 16 of module M00375.

Reductive citrate cycle (Arnon-Buchanan cycle) (module M00173, partly present)
Step 1: Acetyl-CoA => Pyruvate. Reaction R01196 (SULB_0561, SULB_2870, SULB_0560, SULB_2206, SULB_2871, SULB_0562, SULB_2208, SULB_2869, SULB_0563, SULB_2209, SULB_0625, SULB_0626), as in step 1 of module M00374.
Step 2: Pyruvate => Phosphoenolpyruvate. Reaction R00199 (ppsA), as in step 2 of module M00374.
Step 3: Phosphoenolpyruvate => Oxaloacetate. Reaction R00345 (SULB_0071), as in step 3 of module M00374.
Step 4: Oxaloacetate => (S)-Malate. Reaction R00342 (SULB_0391), as in step 4 of module M00374.
Step 5: (S)-Malate <=> Fumarate. Reaction R01082 (SULB_2086), as in step 5 of module M00374.
Step 6: Fumarate <=> Succinate. Reaction R02164 (SULB_0163, SULB_0164, SULB_0165, SULB_0166), as in step 6 of module M00374.
Step 7: Succinate => Succinyl-CoA. Reaction R00405 (sucD, SULB_0286), as in step 7 of module M00374.
Step 8: Succinyl-CoA => 2-Oxoglutarate. 2 Reduced ferredoxin + Succinyl-CoA + CO2 + 2 H+ <=> 2 Oxidized ferredoxin + 2-Oxoglutarate + CoA (R01197, EC 1.2.7.11, 1.2.7.3). Catalysed by 2-oxoglutarate/2-oxoacid ferredoxin oxidoreductase subunit alpha: SULB_0625; 2-oxoglutarate/2-oxoacid ferredoxin oxidoreductase subunit beta: SULB_0626.
Step 9: 2-Oxoglutarate => Isocitrate. Isocitrate + NADP+ <=> 2-Oxoglutarate + CO2 + NADPH + H+ (R00267, EC 1.1.1.42). Catalysed by isocitrate dehydrogenase: SULB_0001.
Step 10: Isocitrate => cis-Aconitate. Isocitrate <=> cis-Aconitate + H2O (R01900, EC 4.2.1.3). Catalysed by aconitate hydratase A / 2-methylisocitrate dehydratase: acnA (SULB_2101).
Step 11: cis-Aconitate => Citrate. Citrate <=> cis-Aconitate + H2O (R01325, EC 4.2.1.3). Catalysed by aconitate hydratase A / 2-methylisocitrate dehydratase: acnA.
Step 12: Citrate => (3S)-Citryl-CoA. Reaction R01322. No gene is listed for this step.
Step 13: (3S)-Citryl-CoA => Oxaloacetate + Acetyl-CoA. Reaction R00354. No gene is listed for this step.

Further reactions
* Acetate => Acetyl-CoA. ATP + Acetate + CoA <=> AMP + Diphosphate + Acetyl-CoA (R00235, EC 6.2.1.1). Catalysed by acetyl-CoA synthetase: SULB_0034, acs (SULB_0660), SULB_2724, SULB_2810.

Compounds on the reference map, across all species
CO2; Pyruvate; Acetyl-CoA; 2-Oxoglutarate; Acetate; Oxaloacetate; Succinate; Glyoxylate; Formate; Phosphoenolpyruvate; Malonyl-CoA; Succinyl-CoA; Propanoyl-CoA; Tetrahydrofolate; Fumarate; 5,10-Methylenetetrahydrofolate; (S)-Malate; Citrate; 3-Oxopropanoate; Acetyl phosphate; Succinate semialdehyde; 10-Formyltetrahydrofolate; CO; HCO3-; Isocitrate; Acetoacetyl-CoA; cis-Aconitate; 5-Methyltetrahydrofolate; 5,10-Methenyltetrahydrofolate; (3S)-Citryl-CoA; (S)-Methylmalonyl-CoA; Crotonoyl-CoA; Propenoyl-CoA; 4-Hydroxybutanoic acid; (3S)-Citramalyl-CoA; 3-Hydroxypropanoate; (S)-3-Hydroxybutanoyl-CoA; (R)-Methylmalonyl-CoA; L-Malyl-CoA; 3-Hydroxypropionyl-CoA; L-erythro-3-Methylmalyl-CoA; 2-Methylfumaryl-CoA; 4-Hydroxybutyryl-CoA; 3-Methylfumaryl-CoA

Modules complete in this genome
* Hydroxypropionate-hydroxybutylate cycle (M00375)

Related pathways
* Carbon fixation by Calvin cycle
